One subsystem of bin_145 (David-Lee86/min-com-choc), a genome-scale metabolic model of an organism or community that the file does not name: 5 reactions and 1 gene.

- NAD+ + H2O -> AMP + β-nicotinamide D-ribonucleotide + 2 H+ in the cytosol. NAD+ phosphohydrolase, no gene assigned.
- β-nicotinamide D-ribonucleotide + H2O -> ammonium + β-nicotinate D-ribonucleotide in the cytosol. Nicotinamide-D-ribonucleotide amidohydrolase, encoded by bin_145_contig1_2949_3395_-.
- β-nicotinate D-ribonucleotide + ATP + H+ -> nicotinate adenine dinucleotide + diphosphate in the cytosol. ATP:nicotinamide-nucleotide adenylyltransferase, no gene assigned.
- ATP + nicotinate adenine dinucleotide + L-glutamine + H2O -> H+ + L-glutamate + AMP + diphosphate + NAD+ in the cytosol. Deamido-NAD+:L-glutamine amido-ligase (AMP-forming), no gene assigned.
- ammonium + ATP + nicotinate adenine dinucleotide -> H+ + AMP + diphosphate + NAD+ in the cytosol. Deamino-NAD+:ammonia ligase (AMP-forming), no gene assigned.

Subsystem: NAD salvage pathway II (PNC IV cycle)